One subsystem of ec042 (PaulineGHG/aucomana), a genome-scale metabolic model of an organism or community that the file does not name: 12 reactions and 3 genes.

- an acetoacetyl-[acp] + NADPH + H+ → a (3R)-3-hydroxybutanoyl-[acp] + NADP+ in the cytosol. acetoacetyl-[acyl-carrier protein] reductase, encoded by EC042_1163 and EC042_3753.
- a (3R)-3-hydroxybutanoyl-[acp] → H2O + a (2E)-but-2-enoyl-[acp] in the cytosol. (3R)-3-hydroxybutanoyl-[acyl-carrier-protein] hydratase, encoded by EC042_1039.
- a 3-oxohexanoyl-[acp] + NADPH + H+ → a (3R)-3-hydroxyhexanoyl-[acp] + NADP+ in the cytosol. 3-hydroxyhexanoyl-[acyl-carrier protein] reductase, encoded by EC042_1163 and EC042_3753.
- a (3R)-3-hydroxyhexanoyl-[acp] → a (2E)-hex-2-enoyl-[acp] + H2O in the cytosol. (3R)-3-Hydroxybutanoyl-[acyl-carrier-protein] hydro-lyase, encoded by EC042_1039.
- a 3-oxooctanoyl-[acp] + H+ + NADPH → NADP+ + a (3R)-3-hydroxyoctanoyl-[acp] in the cytosol. 3-oxo-octanoyl-[acyl-carrier protein] reductase, encoded by EC042_1163 and EC042_3753.
- a (3R)-3-hydroxyoctanoyl-[acp] → a (2E)-oct-2-enoyl-[acp] + H2O in the cytosol. (3R)-3-hydroxyoctanoyl-[acyl-carrier protein] hydro-lyase (oct-2-enoyl-[acyl-carrier protein]-forming), encoded by EC042_1039.
- a 3-oxodecanoyl-[acp] + NADPH + H+ → a (3R)-3-hydroxydecanoyl-[acp] + NADP+ in the cytosol. 3-oxo-decanoyl-[acyl-carrier protein] reductase, encoded by EC042_1163 and EC042_3753.
- a (3R)-3-hydroxydecanoyl-[acp] → a (2E)-dec-2-enoyl-[acp] + H2O in the cytosol. (3R)-3-hydroxydecanoyl-[acyl-carrier protein] hydro-lyase, encoded by EC042_1039.
- a 3-oxododecanoyl-[acp] + NADPH + H+ → a (3R)-3-hydroxydodecanoyl-[acp] + NADP+ in the cytosol. 3-oxo-dodecanoyl-[acyl-carrier protein] reductase, encoded by EC042_1163 and EC042_3753.
- a (3R)-3-hydroxydodecanoyl-[acp] → a (2E)-dodec-2-enoyl-[acp] + H2O in the cytosol. (3R)-3-Hydroxybutanoyl-[acyl-carrier-protein] hydro-lyase, encoded by EC042_1039.
- a 3-oxotetradecanoyl-[acp] + NADPH + H+ → a (3R)-3-hydroxytetradecanoyl-[acp] + NADP+ in the cytosol. 3-oxo-meristoyl-[acyl-carrier protein] reductase, encoded by EC042_1163 and EC042_3753.
- a (3R)-3-hydroxytetradecanoyl-[acp] → a (2E)-tetradec-2-enoyl-[acp] + H2O in the cytosol. (3R)-3-Hydroxypalmitoyl-[acyl-carrier-protein] hydro-lyase, encoded by EC042_1039.

Subsystem: tetradecanoate biosynthesis (mitochondria)